Path2Models BMID000000141197: Glutathione metabolism
Organism: Asticcacaulis excentricus (strain ATCC 15261 / DSM 4724 / VKM B-1370 / CB 48)
19 reactions and 28 genes.
The model assigns no subsystems; reactions are grouped by the KEGG pathway of their KEGG reaction, so a group may be only a fragment of its pathway. Arrows are two-way because the pipeline did not curate directions.

- H(+) + 6-O-phosphono-D-glucono-1,5-lactone + NADPH ⇌ NADP(+) + beta-D-glucose 6-phosphate(2-) in the intracellular. D-glucose-6-phosphate:NADP+ 1-oxidoreductase (EC 1.1.1.49), encoded by Astex_1954 or MetaCyc_GJ7A_1979_MONOMER. KEGG R00835, R02736.
- CO(2) + 2-oxoglutarate + NADPH ⇌ NADP(+) + isocitrate(3-) in the intracellular. Isocitrate:NADP+ oxidoreductase (decarboxylating) (EC 1.1.1.42), encoded by Astex_2510. KEGG R00267.
- H(+) + glutathione disulfide(2-) + NADPH ⇌ NADP(+) + 2 glutathione in the intracellular. glutathione:NADP+ oxidoreductase (EC 1.6.4.2, 1.8.1.7), encoded by Astex_1514 or MetaCyc_GJ7A_1532_MONOMER. KEGG R00115.
- hydrogen peroxide + 2 glutathione ⇌ glutathione disulfide(2-) + 2 H2O in the intracellular. glutathione:hydrogen-peroxide oxidoreductase (EC 1.11.1.9), encoded by Astex_3092 or MetaCyc_GJ7A_3145_MONOMER. KEGG R00274.
- lipid + glutathione disulfide(2-) + 2 H2O ⇌ alkyl hydroperoxide + 2 glutathione in the intracellular. glutathione:lipid-hydroperoxide oxidoreductase (EC 1.11.1.12), encoded by MetaCyc_GJ7A_3145_MONOMER. KEGG R03167.
- H(+) + glutathione + ADP + phosphate ⇌ glycine + ATP + L-gamma-glutamyl-L-cysteinate(1-) in the intracellular. gamma-L-glutamyl-L-cysteine:glycine ligase (ADP-forming) (EC 6.3.2.3), encoded by Astex_0043 or MetaCyc_GJ7A_43_MONOMER. KEGG R00497.
- H(+) + L-gamma-glutamyl-L-cysteinate(1-) + ADP + phosphate ⇌ ATP + L-cysteine zwitterion + L-glutamate in the intracellular. L-glutamate:L-cysteine gamma-ligase (ADP-forming) (EC 6.3.2.2), encoded by Astex_2611 or MetaCyc_GJ7A_2647_MONOMER. KEGG R00894.
- H2O + L-cysteinylglycine ⇌ glycine + L-cysteine zwitterion in the intracellular. L-cysteinylglycine dipeptidase (EC 3.4.11.1, 3.4.11.2, 3.4.11.23, 3.4.13.-, 3.4.13.18, 3.4.13.3), encoded by Astex_1958 or Astex_0436 or Astex_3027 or MetaCyc_GJ7A_1983_MONOMER. KEGG R00899.
- H2O + R-S-Cysteinylglycine ⇌ S-alkyl-L-cysteine + glycine in the intracellular. R04951 (EC 3.4.11.1, 3.4.11.2, 3.4.11.23, 3.4.13.-), encoded by Astex_1958 or Astex_0436 or Astex_3027. KEGG R04951.
- H2O + R-S-Glutathione ⇌ H(+) + R-S-Cysteinylglycine + L-glutamate in the intracellular. (5-Glutamyl)-peptide:amino-acid 5-glutamyltransferase (EC 2.3.2.2), encoded by Astex_1619 or Astex_1627 or Astex_2523. KEGG R03916.
- H2O + glutathione ⇌ L-cysteinylglycine + L-glutamate in the intracellular. glutathione gamma-glutamylaminopeptidase (EC 2.3.2.2, 3.4.11.4, 3.4.19.13), encoded by Astex_1619 or Astex_1627 or Astex_2523. KEGG R00494.
- H(+) + an L-amino acid + glutathione ⇌ 5-L-glutamyl amino acid + L-cysteinylglycine in the intracellular. glutathione:L-amino-acid 5-glutamyltransferase (EC 2.3.2.2), encoded by Astex_1619 or Astex_1627 or Astex_2523 or MetaCyc_GJ7A_2558_MONOMER or MetaCyc_GJ7A_1639_MONOMER or MetaCyc_GJ7A_1648_MONOMER. KEGG R01262.
- H(+) + an L-amino acid + 5-oxo-L-prolinate ⇌ 5-L-glutamyl amino acid in the intracellular. (5-L-Glutamyl)-L-amino-acid 5-glutamyltransferase (cyclizing) (EC 2.3.2.4), no gene assigned. KEGG R03749.
- 2 H2O + ATP + 5-oxo-L-prolinate ⇌ H(+) + ADP + L-glutamate + phosphate in the intracellular. 5-oxo-L-proline amidohydrolase (ATP-hydrolysing) (EC 3.5.2.9), no gene assigned. KEGG R00251.
- hexyl group + R-S-Glutathione ⇌ glutathione + RX in the intracellular. RX:glutathione R-transferase (EC 2.5.1.18), encoded by Astex_0787 or Astex_0798 or Astex_2087 or Astex_2982. KEGG R03522.
- H(+) + glutathionylspermidinium(2+) + ADP + phosphate ⇌ spermidine(3+) + ATP + glutathione in the intracellular. gamma-L-glutamyl-L-cysteinyl-glycine:spermidine ligase (ADP-forming) (EC 6.3.1.8, 6.3.1.9), encoded by Astex_3680 or MetaCyc_GJ7A_3742_MONOMER. KEGG R01917.
- spermidine(3+) + glutathione ⇌ glutathionylspermidinium(2+) + H2O in the intracellular. gamma-L-glutamyl-L-cysteinyl-glycine:spermidine amidase (EC 3.5.1.-, 3.5.1.78), encoded by Astex_3680. KEGG R01918.
- CO(2) + D-ribulose 5-phosphate(2-) + NADPH ⇌ 6-phosphonatooxy-D-gluconate + NADP(+) in the intracellular. 6-phospho-D-gluconate:NADP+ 2-oxidoreductase (decarboxylating) (EC 1.1.1.-, 1.1.1.44), no gene assigned. KEGG R01528.
- H(+) + L-ornithinium(1+) ⇌ putrescine + CO(2) in the intracellular. L-ornithine carboxy-lyase (putrescine-forming) (EC 4.1.1.17), encoded by Astex_0278. KEGG R00670.